Pathway: Degradation of aromatic compounds - Bifidobacterium longum subsp. longum KACC 91563
KEGG pathway blk01220
Organism: Bifidobacterium longum subsp. longum KACC 91563 (Prokaryotes > Bacteria > Actinomycetota > Bifidobacterium)
Genes are placed on KEGG's reference pathway by orthology. The organism may not use every step.
Class: Pathway map

Reactions
- Acetaldehyde => Acetyl-CoA. Acetaldehyde + CoA + NAD+ <=> Acetyl-CoA + NADH + H+ (R00228, EC 1.2.1.10). Catalysed by acetaldehyde dehydrogenase / alcohol dehydrogenase: BLNIAS_00281.
- 1-Hydroxymethylnaphthalene => 1-Naphthaldehyde. 1-Hydroxymethylnaphthalene + NAD+ <=> 1-Naphthaldehyde + NADH + H+ (R06917, EC 1.1.1.1). Catalysed by acetaldehyde dehydrogenase / alcohol dehydrogenase: BLNIAS_00281.
- (2-Naphthyl)methanol => 2-Naphthaldehyde. (2-Naphthyl)methanol + NAD+ <=> 2-Naphthaldehyde + NADH + H+ (R06927, EC 1.1.1.1). Catalysed by acetaldehyde dehydrogenase / alcohol dehydrogenase: BLNIAS_00281.
